Carbon metabolism - Anaerotruncus colihominis
KEGG pathway acol01200
Organism: Anaerotruncus colihominis (Prokaryotes > Bacteria > Clostridia > Anaerotruncus)
The steps and any description are KEGG's general ones. This genome's genes are matched to them by orthology.
Class: Pathway map

Carbon metabolism is the most basic aspect of life. This map presents an overall view of central carbon metabolism, where the number of carbons is shown for each compound denoted by a circle, excluding a cofactor (CoA, CoM, THF, or THMPT) that is replaced by an asterisk. The map contains carbon utilization pathways of glycolysis (map00010), pentose phosphate pathway (map00030), and citrate cycle (map00020), and six known carbon fixation pathways (map00710 and map00720) as well as some pathways of methane metabolism (map00680). The six carbon fixation pathways are: (1) reductive pentose phosphate cycle (Calvin cycle) in plants and cyanobacteria that perform oxygenic photosynthesis, (2) reductive citrate cycle in photosynthetic green sulfur bacteria and some chemolithoautotrophs, (3) 3-hydroxypropionate bi-cycle in photosynthetic green nonsulfur bacteria, two variants of 4-hydroxybutyrate pathways in Crenarchaeota called (4) hydroxypropionate-hydroxybutyrate cycle and (5) dicarboxylate-hydroxybutyrate cycle, and (6) reductive acetyl-CoA pathway in methanogenic bacteria.

[Glycolysis (Embden-Meyerhof pathway), glucose => pyruvate (module M00001, complete in this genome)]
Step 1: alpha-D-Glucose => alpha-D-Glucose 6-phosphate. ATP + alpha-D-Glucose <=> ADP + alpha-D-Glucose 6-phosphate (R01786, EC 2.7.1.2). Catalysed by glucokinase: K5I23_04935, K5I23_08790, K5I23_08815, K5I23_16530.
Step 2: alpha-D-Glucose 6-phosphate <=> D-Fructose 6-phosphate (R13199, EC 5.3.1.9). Catalysed by glucose-6-phosphate isomerase: K5I23_09185.
Step 3: D-Fructose 6-phosphate => D-Fructose 1,6-bisphosphate. ATP + D-Fructose 6-phosphate <=> ADP + D-Fructose 1,6-bisphosphate (R00756, EC 2.7.1.11). Catalysed by 6-phosphofructokinase 1: pfkA (K5I23_16500); ATP-dependent phosphofructokinase / diphosphate-dependent phosphofructokinase: K5I23_01515.
Step 4: D-Fructose 1,6-bisphosphate <=> Glycerone phosphate + D-Glyceraldehyde 3-phosphate (R01068, EC 4.1.2.13). Catalysed by fructose-bisphosphate aldolase, class II: fba (K5I23_01195).
Step 5: Glycerone phosphate <=> D-Glyceraldehyde 3-phosphate. D-Glyceraldehyde 3-phosphate <=> Glycerone phosphate (R01015, EC 5.3.1.1). Catalysed by triosephosphate isomerase (TIM): tpiA (K5I23_06105), K5I23_08720.
Step 6: D-Glyceraldehyde 3-phosphate <=> 3-Phospho-D-glyceroyl phosphate. D-Glyceraldehyde 3-phosphate + Orthophosphate + NAD+ <=> 3-Phospho-D-glyceroyl phosphate + NADH + H+ (R01061, EC 1.2.1.12). Catalysed by glyceraldehyde 3-phosphate dehydrogenase (phosphorylating): gap (K5I23_10370).
Step 7: 3-Phospho-D-glyceroyl phosphate <=> 3-Phospho-D-glycerate. ATP + 3-Phospho-D-glycerate <=> ADP + 3-Phospho-D-glyceroyl phosphate (R01512, EC 2.7.2.3). Catalysed by phosphoglycerate kinase: K5I23_06100.
Step 8: 3-Phospho-D-glycerate <=> 2-Phospho-D-glycerate. 2-Phospho-D-glycerate <=> 3-Phospho-D-glycerate (R01518, EC 5.4.2.12). Catalysed by 2,3-bisphosphoglycerate-independent phosphoglycerate mutase: gpmI (K5I23_06110); 2,3-bisphosphoglycerate-independent phosphoglycerate mutase: K5I23_06725.
Step 9: 2-Phospho-D-glycerate <=> Phosphoenolpyruvate. 2-Phospho-D-glycerate <=> Phosphoenolpyruvate + H2O (R00658, EC 4.2.1.11). Catalysed by enolase 1/2/3: eno (K5I23_04240).
Step 10: Phosphoenolpyruvate => Pyruvate. ATP + Pyruvate <=> ADP + Phosphoenolpyruvate (R00200, EC 2.7.1.40). Catalysed by pyruvate kinase: K5I23_01015, pyk (K5I23_04080).

[Formaldehyde assimilation, ribulose monophosphate pathway (module M00345, complete in this genome)]
Step 1: D-Ribulose 5-phosphate + Formaldehyde <=> D-arabino-Hex-3-ulose 6-phosphate (R05338, EC 4.1.2.43). Catalysed by 3-hexulose-6-phosphate synthase: K5I23_04770.
Step 2: D-arabino-Hex-3-ulose 6-phosphate <=> D-Fructose 6-phosphate (R05339, EC 5.3.1.27). Catalysed by 6-phospho-3-hexuloisomerase: hxlB (K5I23_04775), K5I23_04785.
Step 3: D-Fructose 6-phosphate => D-Fructose 1,6-bisphosphate. Reaction R00756 (pfkA, K5I23_01515), as in step 3 of module M00001.
Step 4: D-Fructose 1,6-bisphosphate <=> D-Glyceraldehyde 3-phosphate. Reaction R01068 (fba), as in step 4 of module M00001.

[Citrate cycle, first carbon oxidation, oxaloacetate => 2-oxoglutarate (module M00010, complete in this genome)]
Step 1: Oxaloacetate + Acetyl-CoA <=> Citrate. Citrate + CoA <=> Acetyl-CoA + H2O + Oxaloacetate (R00351, EC 2.3.3.1, 2.3.3.5). Catalysed by citrate synthase: K5I23_04895, K5I23_14670.
Step 2: Citrate => Isocitrate. Citrate <=> cis-Aconitate + H2O (R01325, EC 4.2.1.3). Catalysed by aconitate hydratase: K5I23_08250. Then: Isocitrate <=> cis-Aconitate + H2O (R01900, EC 4.2.1.3). Catalysed by aconitate hydratase: K5I23_08250. Alternatively: Citrate <=> Isocitrate (R01324, EC 4.2.1.3). Catalysed by aconitate hydratase: K5I23_08250.
Step 3: Isocitrate <=> 2-Oxoglutarate. Isocitrate + NAD+ <=> 2-Oxoglutarate + CO2 + NADH + H+ (R00709, EC 1.1.1.41). Catalysed by isocitrate dehydrogenase (NAD+): K5I23_03950.

[Pyruvate oxidation, pyruvate => acetyl-CoA (module M00307, complete in this genome)]
Step 1: Pyruvate + Thiamin diphosphate => 2-(alpha-Hydroxyethyl)thiamine diphosphate. Reaction R00014. No gene is listed for this step.
Step 2: 2-(alpha-Hydroxyethyl)thiamine diphosphate + Enzyme N6-(lipoyl)lysine => [Dihydrolipoyllysine-residue acetyltransferase] S-acetyldihydrolipoyllysine + Thiamin diphosphate. Reaction R03270. No gene is listed for this step.
Step 3: [Dihydrolipoyllysine-residue acetyltransferase] S-acetyldihydrolipoyllysine => Acetyl-CoA + Enzyme N6-(dihydrolipoyl)lysine. Reaction R02569. No gene is listed for this step.
Alternative to steps 1-3: Pyruvate => Acetyl-CoA. Pyruvate + CoA + NAD+ <=> Acetyl-CoA + CO2 + NADH + H+ (R00209, EC 1.2.1.104). Catalysed by dihydrolipoyl dehydrogenase: lpdA (K5I23_04160). Alternatively: 2 Reduced ferredoxin + Acetyl-CoA + CO2 + 2 H+ <=> 2 Oxidized ferredoxin + Pyruvate + CoA (R01196, EC 1.2.7.1, 1.2.7.11). Catalysed by pyruvate ferredoxin oxidoreductase alpha subunit: porA (K5I23_00915), porA (K5I23_14620); pyruvate ferredoxin oxidoreductase beta subunit: K5I23_00920, K5I23_14625; pyruvate ferredoxin oxidoreductase delta subunit: K5I23_00910, K5I23_14615; pyruvate ferredoxin oxidoreductase gamma subunit: K5I23_00905, K5I23_14610; 2-oxoglutarate/2-oxoacid ferredoxin oxidoreductase subunit alpha: K5I23_00490; 2-oxoglutarate/2-oxoacid ferredoxin oxidoreductase subunit beta: K5I23_00485; pyruvate-ferredoxin/flavodoxin oxidoreductase: nifJ (K5I23_08050). Alternatively: Pyruvate + CoA + Oxidized flavodoxin <=> Acetyl-CoA + CO2 + Reduced flavodoxin (R10866, EC 1.2.8.1). Catalysed by pyruvate-ferredoxin/flavodoxin oxidoreductase: nifJ.
Step 4: Enzyme N6-(dihydrolipoyl)lysine => Enzyme N6-(lipoyl)lysine. Enzyme N6-(dihydrolipoyl)lysine + NAD+ <=> Enzyme N6-(lipoyl)lysine + NADH + H+ (R07618, EC 1.8.1.4). Catalysed by dihydrolipoyl dehydrogenase: lpdA.

[Cysteine biosynthesis, serine => cysteine (module M00021, complete in this genome)]
Step 1: L-Serine => O-Acetyl-L-serine. L-Serine + Acetyl-CoA <=> O-Acetyl-L-serine + CoA (R00586, EC 2.3.1.30). Catalysed by serine O-acetyltransferase: cysE (K5I23_03815), K5I23_08950.
Step 2: O-Acetyl-L-serine + Hydrogen sulfide => L-Cysteine. O-Acetyl-L-serine + Hydrogen sulfide <=> L-Cysteine + Acetate (R00897, EC 2.5.1.47). Catalysed by cysteine synthase: cysK (K5I23_03895), cysK (K5I23_12570).

[Reductive pentose phosphate cycle (Calvin cycle) (module M00165, partly present)]
Step 1: CO2 + D-Ribulose 1,5-bisphosphate => 3-Phospho-D-glycerate. Reaction R00024. No gene is listed for this step.
Step 2: 3-Phospho-D-glycerate <=> 3-Phospho-D-glyceroyl phosphate. Reaction R01512 (K5I23_06100), as in step 7 of module M00001.
Step 3: 3-Phospho-D-glyceroyl phosphate <=> D-Glyceraldehyde 3-phosphate. Reaction R01061 (gap), as in step 6 of module M00001.
Step 4: D-Glyceraldehyde 3-phosphate <=> Glycerone phosphate. Reaction R01015 (tpiA, K5I23_08720), as in step 5 of module M00001.
Step 5: D-Glyceraldehyde 3-phosphate + Glycerone phosphate <=> D-Fructose 1,6-bisphosphate. Reaction R01068 (fba), as in step 4 of module M00001.
Step 6: D-Fructose 1,6-bisphosphate => D-Fructose 6-phosphate. Reaction R00762. No gene is listed for this step.
Step 7: D-Fructose 6-phosphate + D-Glyceraldehyde 3-phosphate <=> D-Erythrose 4-phosphate + D-Xylulose 5-phosphate (R01067, EC 2.2.1.1). Catalysed by transketolase: K5I23_01085, K5I23_01090, K5I23_04435, K5I23_04440, K5I23_05410, K5I23_05415, K5I23_12530, K5I23_12535.
Step 8: D-Erythrose 4-phosphate + Glycerone phosphate => Sedoheptulose 1,7-bisphosphate. Sedoheptulose 1,7-bisphosphate <=> Glycerone phosphate + D-Erythrose 4-phosphate (R01829, EC 4.1.2.13). Catalysed by fructose-bisphosphate aldolase, class II: fba.
Step 9: From the product of step 7: D-Erythrose 4-phosphate + D-Fructose 6-phosphate <=> Sedoheptulose 7-phosphate + D-Glyceraldehyde 3-phosphate. Reaction R08575. No gene is listed for this step.
Step 10: From the product of step 8: Sedoheptulose 1,7-bisphosphate => Sedoheptulose 7-phosphate. Reaction R01845. No gene is listed for this step.
Step 11: Sedoheptulose 7-phosphate + D-Glyceraldehyde 3-phosphate <=> D-Ribose 5-phosphate + D-Xylulose 5-phosphate (R01641, EC 2.2.1.1). Catalysed by transketolase: K5I23_01085, K5I23_01090, K5I23_04435, K5I23_04440, K5I23_05410, K5I23_05415, K5I23_12530, K5I23_12535.
Step 12: D-Ribose 5-phosphate <=> D-Ribulose 5-phosphate (R01056, EC 5.3.1.6). Catalysed by ribose 5-phosphate isomerase B: K5I23_08725, rpiB (K5I23_08975).
Step 13: From the product of step 11: D-Xylulose 5-phosphate <=> D-Ribulose 5-phosphate. D-Ribulose 5-phosphate <=> D-Xylulose 5-phosphate (R01529, EC 5.1.3.1). Catalysed by ribulose-phosphate 3-epimerase: rpe (K5I23_03325), K5I23_04780.
Step 14: D-Ribulose 5-phosphate => D-Ribulose 1,5-bisphosphate. Reaction R01523. No gene is listed for this step.

[Citrate cycle (TCA cycle, Krebs cycle) (module M00009, partly present)]
Step 1: Acetyl-CoA + Oxaloacetate <=> Citrate. Reaction R00351 (K5I23_04895, K5I23_14670), as in step 1 of module M00010.
Step 2: Citrate => Isocitrate. Reaction R01325 (K5I23_08250), as in step 2 of module M00010. Then: Reaction R01900 (K5I23_08250), as in step 2 of module M00010. Alternatively: Reaction R01324 (K5I23_08250), as in step 2 of module M00010.
Step 3: Isocitrate <=> 2-Oxoglutarate. Reaction R00709 (K5I23_03950), as in step 3 of module M00010.
Step 4: 2-Oxoglutarate + Enzyme N6-(lipoyl)lysine => [Dihydrolipoyllysine-residue succinyltransferase] S-succinyldihydrolipoyllysine. Reaction R00621 then R03316 or R01700. No gene is listed for this step.
Step 5: [Dihydrolipoyllysine-residue succinyltransferase] S-succinyldihydrolipoyllysine => Succinyl-CoA + Enzyme N6-(dihydrolipoyl)lysine. Reaction R02570. No gene is listed for this step.
Step 6: Enzyme N6-(dihydrolipoyl)lysine => Enzyme N6-(lipoyl)lysine. Reaction R07618 (lpdA), as in step 4 of module M00307.
Alternative to steps 4-5: 2-Oxoglutarate <=> Succinyl-CoA. 2 Reduced ferredoxin + Succinyl-CoA + CO2 + 2 H+ <=> 2 Oxidized ferredoxin + 2-Oxoglutarate + CoA (R01197, EC 1.2.7.11, 1.2.7.3). Catalysed by 2-oxoglutarate/2-oxoacid ferredoxin oxidoreductase subunit alpha: K5I23_00490; 2-oxoglutarate/2-oxoacid ferredoxin oxidoreductase subunit beta: K5I23_00485; 2-oxoglutarate ferredoxin oxidoreductase subunit delta: K5I23_00495; 2-oxoglutarate ferredoxin oxidoreductase subunit gamma: K5I23_00480.
Step 7: Succinyl-CoA <=> Succinate. Reaction R00405 or R00432 or R00727 or R10343. No gene is listed for this step.
Step 8: Succinate <=> Fumarate. Quinone + Succinate <=> Hydroquinone + Fumarate (R02164, EC 1.3.5.1). Catalysed by succinate dehydrogenase flavoprotein subunit: K5I23_14590, K5I23_15515.
Step 9: Fumarate <=> (S)-Malate. (S)-Malate <=> Fumarate + H2O (R01082, EC 4.2.1.2). Catalysed by fumarate hydratase subunit alpha: K5I23_16050; fumarate hydratase subunit beta: K5I23_14770.
Step 10: (S)-Malate <=> Oxaloacetate. (S)-Malate + NAD+ <=> Oxaloacetate + NADH + H+ (R00342, EC 1.1.1.37). Catalysed by malate dehydrogenase: K5I23_14605.

[Semi-phosphorylative Entner-Doudoroff pathway, gluconate => glycerate-3P (module M00308, partly present)]
Step 1: D-Gluconic acid => 2-Dehydro-3-deoxy-D-gluconate. Reaction R01538. No gene is listed for this step.
Step 2: 2-Dehydro-3-deoxy-D-gluconate => 2-Dehydro-3-deoxy-6-phospho-D-gluconate. ATP + 2-Dehydro-3-deoxy-D-gluconate <=> ADP + 2-Dehydro-3-deoxy-6-phospho-D-gluconate (R01541, EC 2.7.1.45). Catalysed by 2-dehydro-3-deoxygluconokinase: K5I23_06305, K5I23_11430.
Step 3: 2-Dehydro-3-deoxy-6-phospho-D-gluconate <=> D-Glyceraldehyde 3-phosphate + Pyruvate (R05605, EC 4.1.2.14). Catalysed by 2-dehydro-3-deoxyphosphogluconate aldolase / (4S)-4-hydroxy-2-oxoglutarate aldolase: eda (K5I23_06300), K5I23_14510.
Step 4: D-Glyceraldehyde 3-phosphate <=> 3-Phospho-D-glyceroyl phosphate. Reaction R01061 (gap), as in step 6 of module M00001.
Step 5: 3-Phospho-D-glyceroyl phosphate <=> 3-Phospho-D-glycerate. Reaction R01512 (K5I23_06100), as in step 7 of module M00001.

[Serine biosynthesis, glycerate-3P => serine (module M00020, partly present)]
Step 1: 3-Phospho-D-glycerate => 3-Phosphonooxypyruvate. 3-Phospho-D-glycerate + NAD+ <=> 3-Phosphonooxypyruvate + NADH + H+ (R01513, EC 1.1.1.95). Catalysed by D-3-phosphoglycerate dehydrogenase / 2-oxoglutarate reductase: K5I23_03170, K5I23_07625, K5I23_14825.
Step 2: 3-Phosphonooxypyruvate => O-Phospho-L-serine. O-Phospho-L-serine + 2-Oxoglutarate <=> 3-Phosphonooxypyruvate + L-Glutamate (R04173, EC 2.6.1.52). Catalysed by phosphoserine aminotransferase: serC (K5I23_07620).
Step 3: O-Phospho-L-serine => L-Serine. Reaction R00582. No gene is listed for this step.

[Further reactions]
Crotonoyl-CoA <=> (S)-3-Hydroxybutanoyl-CoA. (S)-3-Hydroxybutanoyl-CoA <=> Crotonoyl-CoA + H2O (R03026, EC 4.2.1.150). Catalysed by short-chain-enoyl-CoA hydratase: K5I23_14115.
Acetoacetyl-CoA <=> Acetyl-CoA. 2 Acetyl-CoA <=> CoA + Acetoacetyl-CoA (R00238, EC 2.3.1.9). Catalysed by acetyl-CoA C-acetyltransferase: K5I23_14110.
Acetoacetyl-CoA <=> (R)-3-Hydroxybutanoyl-CoA. (R)-3-Hydroxybutanoyl-CoA + NADP+ <=> Acetoacetyl-CoA + NADPH + H+ (R01977, EC 1.1.1.36). Catalysed by acetoacetyl-CoA reductase: K5I23_03135.
Pyruvate => Phosphoenolpyruvate. ATP + Pyruvate + Orthophosphate <=> AMP + Phosphoenolpyruvate + Diphosphate (R00206, EC 2.7.9.1). Catalysed by pyruvate, orthophosphate dikinase: ppdK (K5I23_09005).
Fumarate <=> Succinate. Succinate + NAD+ <=> Fumarate + NADH + H+ (R00402, EC 1.3.1.6). Catalysed by NADH-dependent fumarate reductase subunit E: K5I23_10310.
Glycine => L-Serine. 5,10-Methylenetetrahydrofolate + Glycine + H2O <=> Tetrahydrofolate + L-Serine (R00945, EC 2.1.2.1). Catalysed by glycine hydroxymethyltransferase: K5I23_11510.
Hydroxypyruvate => D-Glycerate. D-Glycerate + NAD+ <=> Hydroxypyruvate + NADH + H+ (R01388, EC 1.1.1.29). Catalysed by glycerate dehydrogenase: K5I23_13135, K5I23_17200.
Glycine => Ammonia. Glycine + Tetrahydrofolate + NAD+ <=> 5,10-Methylenetetrahydrofolate + Ammonia + CO2 + NADH + H+ (R01221, EC 1.4.1.27). Catalysed by dihydrolipoyl dehydrogenase: lpdA.
(S)-Malate <=> Pyruvate. (S)-Malate + NAD+ <=> Pyruvate + CO2 + NADH + H+ (R00214, EC 1.1.1.38). Catalysed by malate dehydrogenase (oxaloacetate-decarboxylating): K5I23_14950.
Acetate <=> Acetyl phosphate. ATP + Acetate <=> ADP + Acetyl phosphate (R00315, EC 2.7.2.1). Catalysed by acetate kinase: K5I23_02050, K5I23_11265.
Acetate => Acetyl-CoA. ATP + Acetate + CoA <=> AMP + Diphosphate + Acetyl-CoA (R00235, EC 6.2.1.1). Catalysed by acetyl-CoA synthetase: K5I23_05015, K5I23_15100.
Formate + Tetrahydrofolate => 10-Formyltetrahydrofolate. Tetrahydrofolate + Formate + ATP <=> ADP + Orthophosphate + 10-Formyltetrahydrofolate (R00943, EC 6.3.4.3). Catalysed by formate--tetrahydrofolate ligase: K5I23_08990.
10-Formyltetrahydrofolate => 5,10-Methenyltetrahydrofolate. 5,10-Methenyltetrahydrofolate + H2O <=> 10-Formyltetrahydrofolate + H+ (R01655, EC 3.5.4.9). Catalysed by methylenetetrahydrofolate dehydrogenase (NADP+) / methenyltetrahydrofolate cyclohydrolase: folD (K5I23_15470).
5,10-Methenyltetrahydrofolate => 5,10-Methylenetetrahydrofolate. 5,10-Methylenetetrahydrofolate + NADP+ <=> 5,10-Methenyltetrahydrofolate + NADPH (R01220, EC 1.5.1.5). Catalysed by methylenetetrahydrofolate dehydrogenase (NADP+) / methenyltetrahydrofolate cyclohydrolase: folD.
Fumarate <=> Succinate. Fumarate + Coenzyme M + Coenzyme B <=> Succinate + Coenzyme M 7-mercaptoheptanoylthreonine-phosphate heterodisulfide (R10660, EC 1.3.4.1). Catalysed by fumarate reductase (CoM/CoB) subunit A: K5I23_15405.
Propanoyl-CoA => Propenoyl-CoA. Electron-transferring flavoprotein + Propanoyl-CoA <=> Reduced electron-transferring flavoprotein + Propenoyl-CoA (R04432, EC 1.3.8.1). Catalysed by butyryl-CoA dehydrogenase: K5I23_14125.
Dihydrolipoylprotein => Lipoylprotein. Dihydrolipoylprotein + NAD+ <=> Lipoylprotein + NADH + H+ (R03815, EC 1.8.1.4). Catalysed by dihydrolipoyl dehydrogenase: lpdA.
D-Ribose 5-phosphate <=> 5-Phospho-alpha-D-ribose 1-diphosphate. ATP + D-Ribose 5-phosphate <=> AMP + 5-Phospho-alpha-D-ribose 1-diphosphate (R01049, EC 2.7.6.1). Catalysed by ribose-phosphate pyrophosphokinase: K5I23_09015, K5I23_16700.
Butanoyl-CoA => Crotonoyl-CoA. Butanoyl-CoA + FAD <=> FADH2 + Crotonoyl-CoA (R01175, EC 1.3.8.1). Catalysed by butyryl-CoA dehydrogenase: K5I23_14125.
(S)-3-Hydroxybutanoyl-CoA <=> Acetoacetyl-CoA. (S)-3-Hydroxybutanoyl-CoA + NADP+ <=> Acetoacetyl-CoA + NADPH + H+ (R01976, EC 1.1.1.157). Catalysed by 3-hydroxybutyryl-CoA dehydrogenase: K5I23_14120.
2-Oxoglutarate => Succinyl-CoA. 2-Oxoglutarate + CoA + NAD+ <=> Succinyl-CoA + CO2 + NADH + H+ (R08549, EC 1.2.1.105). Catalysed by dihydrolipoyl dehydrogenase: lpdA.
alpha-D-Glucose 6-phosphate <=> beta-D-Fructose 6-phosphate (R02740, EC 5.3.1.9). Catalysed by glucose-6-phosphate isomerase: K5I23_09185.
L-Serine => Ammonia + Pyruvate. L-Serine <=> Pyruvate + Ammonia (R00220, EC 4.3.1.17, 4.3.1.19). Catalysed by L-serine dehydratase: sdaAB (K5I23_03365), sdaAA (K5I23_03370), K5I23_11360; threonine dehydratase: ilvA (K5I23_14000).
Ammonia => Carbamoyl phosphate. ATP + Ammonia + HCO3- <=> ADP + Carbamoyl phosphate + H2O (R00150, EC 2.7.2.2). Catalysed by carbamate kinase: arcC (K5I23_02875).
Formamide => Formate + Ammonia. Formamide + H2O <=> Formate + Ammonia (R00524, EC 3.5.1.49). Catalysed by formamidase: K5I23_07455.

[Modules complete in this genome]
Cysteine biosynthesis, serine => cysteine (M00021)
Formaldehyde assimilation, ribulose monophosphate pathway (M00345)
Citrate cycle, first carbon oxidation, oxaloacetate => 2-oxoglutarate (M00010)
Glycolysis, core module involving three-carbon compounds (M00002)
PRPP biosynthesis, ribose-5P => PRPP (M00005)
Glycolysis (Embden-Meyerhof pathway), glucose => pyruvate (M00001)
Pyruvate oxidation, pyruvate => acetyl-CoA (M00307)
